One subsystem of SRR9275060.asm1 (Gibbons-Lab/2021_microbiome_course_data), a genome-scale metabolic model of an organism or community that the file does not name: 11 reactions and 4 genes.
The model file names no subsystems; reactions are grouped by the subsystem or pathway that their identifiers have in BiGG, VMH, KEGG or MetaCyc, so a group may be only a fragment of its pathway.

1. TNT nitroreductase 4 Hydroxylamino 2 6 dinitrotoluene
   H+ + 2 NADPH + 2 4 6 Trinitrotoluene → 4 Hydroxylamino 2 6 dinitrotoluene + H2O + 2 NADP+  (cytosol)
   Genes: k141_111_41

2. 2 4 6 dinitrotoluene meisenheimer dihydrideTNT derived hydroxylamines condensation
   4 Hydroxylamino 2 6 dinitrotoluene + 2 4 6 trinitrotoluene Meisenheimer dihydride complex → N N bis 3 5 dinitrotolyl amine + H2O + Nitrite  (cytosol)
   Genes: none (spontaneous)

3. N N bis 3 5 dinitrotolyl  amine extrusion pump
   N N bis 3 5 dinitrotolyl amine [cytosol] + H+ [periplasm] → N N bis 3 5 dinitrotolyl amine [extracellular space] + H+ [cytosol]
   Genes: k141_127_24 and k141_160_15 and k141_65_57

4. TNT nitroreductase 4 Hydroxylamino 2 6 dinitrotoluene
   H+ + 2 NADH + 2 4 6 Trinitrotoluene → 4 Hydroxylamino 2 6 dinitrotoluene + H2O + 2 NAD+  (cytosol)
   Genes: k141_111_41

5. TNT nitroreductase 2 Hydroxylamino 4 6 dinitrotoluene
   H+ + 2 NADPH + 2 4 6 Trinitrotoluene → 2 Hydroxylamino 4 6 dinitrotoluene + H2O + 2 NADP+  (cytosol)
   Genes: k141_111_41

6. 2 4 6 dinitrotoluene meisenheimer dihydrideTNT derived hydroxylamines condensation
   2 Hydroxylamino 4 6 dinitrotoluene + 2 4 6 trinitrotoluene Meisenheimer dihydride complex → N 2 methyl 3 5 dinitrophenyl 4 methyl 3 5 dinitroaniline + H2O + Nitrite  (cytosol)
   Genes: none (spontaneous)

7. N  2 methyl 3 5 dinitrophenyl  4 methyl 3 5 dinitroaniline extrusion pump
   N 2 methyl 3 5 dinitrophenyl 4 methyl 3 5 dinitroaniline [cytosol] + H+ [periplasm] → N 2 methyl 3 5 dinitrophenyl 4 methyl 3 5 dinitroaniline [extracellular space] + H+ [cytosol]
   Genes: k141_127_24 and k141_160_15 and k141_65_57

8. TNT nitroreductase 2 Hydroxylamino 4 6 dinitrotoluene
   H+ + 2 NADH + 2 4 6 Trinitrotoluene → 2 Hydroxylamino 4 6 dinitrotoluene + H2O + 2 NAD+  (cytosol)
   Genes: k141_111_41

9. TNT nitroreductase Meisenheimer monohydride complex forming
   H+ + NADPH + 2 2 4 6 Trinitrotoluene → NADP+ + 2 2 4 6 Trinitrotoluene Meisenheimer monohydride complex  (cytosol)

10. TNT nitroreductase Meisenheimer dihydride complex forming
   H+ + NADPH + 2 2 4 6 Trinitrotoluene Meisenheimer monohydride complex → NADP+ + 2 2 4 6 trinitrotoluene Meisenheimer dihydride complex  (cytosol)

11. 2 4 6 trinitrotoluene extrusion pump
   H+ [periplasm] + 2 4 6 Trinitrotoluene [cytosol] → H+ [cytosol] + 2 4 6 Trinitrotoluene [extracellular space]
   Genes: k141_127_24 and k141_160_15 and k141_65_57

Subsystem: Xenobiotic tolerance